One subsystem of B_producta (DriesClose/Validation-PaRMMoSaHN), a genome-scale metabolic model of an organism or community that the file does not name: 6 reactions and 8 genes.

reaction | equation | compartment | EC | gene rule | PMID
1,2-Ethanediol:NAD+ oxidoreductase | NAD + 1,2-Ethanediol <-> H+ + NADH + Glycolaldehyde | cytosol | 1.1.1.77 | OCPOBL_06500 or OCPOBL_08295 or OCPOBL_14770 or OCPOBL_15640 or OCPOBL_18875 | -
Propane-1,2-diol:NAD+ oxidoreductase | NAD + 1,2-Propanediol <-> H+ + NADH + L-Lactaldehyde | cytosol | 1.1.1.77 | OCPOBL_06500 or OCPOBL_08295 or OCPOBL_14770 or OCPOBL_15640 or OCPOBL_18875 | -
(S)-Propane-1,2-diol:NAD+ oxidoreductase | NAD + (2S)-propane-1,2-diol <-> H+ + NADH + L-Lactaldehyde | cytosol | 1.1.1.77 | OCPOBL_06500 or OCPOBL_08295 or OCPOBL_14770 or OCPOBL_15640 or OCPOBL_18875 | -
(R)-Propane-1,2-diol:NAD+ oxidoreductase | NAD + (R)-1,2-Propanediol <-> H+ + NADH + D-Lactaldehyde | cytosol | 1.1.1.77 | OCPOBL_06500 or OCPOBL_08295 or OCPOBL_14770 or OCPOBL_15640 or OCPOBL_18875 | -
L-Rhamnofuranose:NAD+ 1-oxidoreductase | NAD + L-Rhamnofuranose <-> H+ + NADH + L-Rhamno-1,4-lactone | cytosol | 1.1.1.173 | OCPOBL_03325 or OCPOBL_27160 or OCPOBL_27470 | -
L-fucose:NAD+ 1-oxidoreductase | NAD + L-Fucose <-> H+ + NADH + L-Fucono-1,5-lactone | cytosol | 1.1.1.173 | OCPOBL_03325 or OCPOBL_27160 or OCPOBL_27470 | -

Subsystem: FUCDEGRA-NP